One subsystem of Gut microbiome atlas model msp_0610, a genome-scale metabolic model of Fusobacterium nucleatum subsp. animalis (metagenomic species pangenome msp_0610): 9 reactions.
The model file names no subsystems; reactions are grouped by the subsystem or pathway that their identifiers have in BiGG, VMH, KEGG or MetaCyc, so a group may be only a fragment of its pathway.

- 2-Oxoglutarate + L-2-Aminoadipate <=> L-Glutamate + 2-Oxoadipate in the cytosol. L-2-Aminoadipate:2-oxoglutarate aminotransferase (EC 2.6.1.39), no gene assigned.
- 2-Oxoglutarate + N-acetyl-LL-2,6-diaminopimelate <=> L-Glutamate + L-2-Acetamido-6-oxopimelate in the cytosol. Acetyl-L,L-diaminopimelate aminotransferase (EC 2.6.1.-), no gene assigned.
- H2O + Acetyl-CoA + tetrahydrodipicolinate <=> CoA + L-2-Acetamido-6-oxopimelate in the cytosol. Acetyl-CoA:L-2,3,4,5-tetrahydrodipicolinate N2-acetyltransferase (EC 2.3.1.89), no gene assigned.
- H2O + N-acetyl-LL-2,6-diaminopimelate => Acetate + LL-2,6-Diaminopimelate in the cytosol. N6-Acetyl-LL-2,6-diaminoheptanedioate amidohydrolase (EC 3.5.1.47), no gene assigned.
- H2O + N-Succinyl-L-2,6-diaminopimelate <=> Succinate + LL-2,6-Diaminopimelate in the cytosol. N-Succinyl-LL-2,6-diaminoheptanedioate amidohydrolase (EC 3.5.1.18), no gene assigned.
- LL-2,6-Diaminopimelate <=> meso-2,6-Diaminopimelate in the cytosol. LL-2,6-Diaminoheptanedioate 2-epimerase (EC 5.1.1.7), no gene assigned.
- ATP + meso-2,6-Diaminopimelate + UDP-N-acetylmuramoyl-L-alanyl-D-glutamate => ADP + Phosphate + H+ + UDP-N-acetylmuramoyl-L-alanyl-D-gamma-glutamyl-meso-2-6-diaminopimelate in the cytosol. UDP-N-acetylmuramoyl-L-alanyl-D-glutamate:meso-2,6- (EC 6.3.2.13), no gene assigned.
- ATP + Ala-Ala + UDP-N-acetylmuramoyl-L-alanyl-D-gamma-glutamyl-meso-2-6-diaminopimelate => ADP + Phosphate + H+ + UDP-N-acetylmuramoyl-L-alanyl-D-glutamyl-6-carboxy-L-lysyl-D-alanyl- D-alanine in the cytosol. UDP-N-acetylmuramoyl-L-alanyl-D-glutamyl-meso-2,6- (EC 6.3.2.10, 6.3.2.15), no gene assigned.
- NADP + tetrahydrodipicolinate <=> NADPH + H+ + Dihydrodipicolinate in the cytosol. 2,3,4,5-Tetrahydrodipicolinate:NADP+ oxidoreductase (EC 1.3.1.26), no gene assigned.

Subsystem: Lysine biosynthesis